Riboflavin metabolism - Neisseria meningitidis alpha710 (serogroup B)
KEGG pathway nmp00740
Organism: Neisseria meningitidis alpha710 (serogroup B) (Prokaryotes > Bacteria > Betaproteobacteria > Neisseria)
Derived from the reference map by orthology, which does not show that the pathway is active here.
Class: Metabolism > Metabolism of cofactors and vitamins

Riboflavin biosynthesis, plants and bacteria, GTP => riboflavin/FMN/FAD (module M00125, partly present)
Step 1: GTP => 2,5-Diamino-6-(5-phospho-D-ribosylamino)pyrimidin-4(3H)-one. GTP + 4 H2O <=> Formate + 2,5-Diamino-6-(5-phospho-D-ribosylamino)pyrimidin-4(3H)-one + 2 Orthophosphate (R00425, EC 3.5.4.25). Catalysed by GTP cyclohydrolase II: NMBB_1342; 3,4-dihydroxy 2-butanone 4-phosphate synthase / GTP cyclohydrolase II: NMBB_1345.
Step 2: 2,5-Diamino-6-(5-phospho-D-ribosylamino)pyrimidin-4(3H)-one => 5-Amino-6-(5'-phosphoribosylamino)uracil. 2,5-Diamino-6-(5-phospho-D-ribosylamino)pyrimidin-4(3H)-one + H2O <=> 5-Amino-6-(5'-phosphoribosylamino)uracil + Ammonia (R03459, EC 3.5.4.26). Catalysed by diaminohydroxyphosphoribosylaminopyrimidine deaminase / 5-amino-6-(5-phosphoribosylamino)uracil reductase: ribD (NMBB_2069).
Step 3: 5-Amino-6-(5'-phosphoribosylamino)uracil => 5-Amino-6-(5'-phospho-D-ribitylamino)uracil. 5-Amino-6-(5'-phospho-D-ribitylamino)uracil + NADP+ <=> 5-Amino-6-(5'-phosphoribosylamino)uracil + NADPH + H+ (R03458, EC 1.1.1.193). Catalysed by diaminohydroxyphosphoribosylaminopyrimidine deaminase / 5-amino-6-(5-phosphoribosylamino)uracil reductase: ribD.
Step 4: 5-Amino-6-(5'-phospho-D-ribitylamino)uracil => 5-Amino-6-(1-D-ribitylamino)uracil. Reaction R07280. No gene is listed for this step.
Step 5: New starting compound: D-Ribulose 5-phosphate => L-3,4-Dihydroxybutan-2-one 4-phosphate. D-Ribulose 5-phosphate <=> L-3,4-Dihydroxybutan-2-one 4-phosphate + Formate (R07281, EC 4.1.99.12). Catalysed by 3,4-dihydroxy 2-butanone 4-phosphate synthase / GTP cyclohydrolase II: NMBB_1345.
Step 6: 5-Amino-6-(1-D-ribitylamino)uracil + L-3,4-Dihydroxybutan-2-one 4-phosphate => 6,7-Dimethyl-8-(D-ribityl)lumazine. 5-Amino-6-(1-D-ribitylamino)uracil + L-3,4-Dihydroxybutan-2-one 4-phosphate <=> 6,7-Dimethyl-8-(D-ribityl)lumazine + 2 H2O + Orthophosphate (R04457, EC 2.5.1.78). Catalysed by 6,7-dimethyl-8-ribityllumazine synthase: NMBB_0766.
Step 7: 6,7-Dimethyl-8-(D-ribityl)lumazine => Riboflavin. 2 6,7-Dimethyl-8-(D-ribityl)lumazine <=> Riboflavin + 5-Amino-6-(1-D-ribitylamino)uracil (R00066, EC 2.5.1.9). Catalysed by riboflavin synthase: ribE (NMBB_1334).
Step 8: Riboflavin => FMN. ATP + Riboflavin <=> ADP + FMN (R00549, EC 2.7.1.26). Catalysed by riboflavin kinase / FMN adenylyltransferase: NMBB_2096.
Step 9: FMN => FAD. ATP + FMN <=> Diphosphate + FAD (R00161, EC 2.7.7.2). Catalysed by riboflavin kinase / FMN adenylyltransferase: NMBB_2096.

Further reactions
  FMN => Reduced FMN. Reduced FMN + NAD+ <=> FMN + NADH + H+ (R05705, EC 1.5.1.36). Catalysed by flavin reductase (NADH): NMBB_2105.
  Dimethylallyl phosphate + Reduced FMN => Prenylated FMNH2. Dimethylallyl phosphate + Reduced FMN <=> Prenylated FMNH2 + Orthophosphate (R11225, EC 2.5.1.129). Catalysed by flavin prenyltransferase: ubiX (NMBB_2221).
  Riboflavin => Reduced riboflavin. Reduced riboflavin + NAD+ <=> Riboflavin + NADH + H+ (R09750, EC 1.5.1.36). Catalysed by flavin reductase (NADH): NMBB_2105.
  FAD => FADH2. FADH2 + NAD+ <=> FAD + NADH + H+ (R09748, EC 1.5.1.36). Catalysed by flavin reductase (NADH): NMBB_2105.
  Dimethylallyl diphosphate => Dimethylallyl phosphate. Dimethylallyl diphosphate + H2O <=> Dimethylallyl phosphate + Orthophosphate (R12896, EC 3.6.1.-). Catalysed by ADP-ribose diphosphatase: NMBB_1193.
